Lysine metabolism in Escherichia coli 96 154
Subsystem of AGORA2 Escherichia coli 96 154, a genome-scale metabolic model of Escherichia coli 96 154, version 2.01. It holds 21 reactions and 23 genes.

- N2-Acetyl-L-aminoadipyl-delta-phosphate + NADPH -> N2-Acetyl-L-aminoadipate semialdehyde + NADP+ + phosphate in the cytosol. Lysine biosynthesis AAA pathway 2/AcetylCoA to Lysine, encoded by EC96154_RS12680 or WP_001289165.1 or WP_000799956.1. MetaNetX MNXR22677.
- H2O + Lysopine + NADP+ <-> H+ + L-lysine + NADPH + Pyruvate in the cytosol. N2-(D-1-carboxylethyl)-L-lysine:NADP+ oxidoreductase (L-lysine-forming), encoded by WP_001295331.1 or EC96154_RS05750.
- L-lysine <-> (3S)-3,6-Diaminohexanoate in the cytosol. Lysine 2,3-aminomutase (EC 5.4.3.2), encoded by EC96154_RS08725. MetaNetX MNXR3345.
- H+ + L-lysine -> 1,5-Diaminopentane + CO2 in the cytosol. lysine decarboxylase (EC 4.1.1.18), encoded by (WP_001295380.1 or WP_000978647.1) or EC96154_RS08800 or EC96154_RS06680. MetaNetX MNXR3346.
- 1,5-Diaminopentane + 2-Oxoglutarate -> L-glutamate + H2O + H+ + Piperideine in the cytosol. Cadaverine aminotranferase, no gene assigned.
- 5-Aminopentanoate + 2-Oxoglutarate <-> L-glutamate + 5-Oxopentanoate in the cytosol. 5-aminopentanoate:2-oxoglutarate aminotransferase (EC 2.6.1.48), no gene assigned. MetaNetX MNXR30727.
- 2-Oxoglutarate + N-Succinyl-LL-2,6-diaminoheptanedioate <-> L-glutamate + N-Succinyl-2-L-amino-6-oxoheptanedioate in the cytosol. succinyldiaminopimelate transaminase (EC 2.6.1.17), encoded by 869683.4.2041_8.peg. MetaNetX MNXR32377.
- H2O + NAD+ + 5-Oxopentanoate <-> Glutarate + 2 H+ + NADH in the cytosol. glutarate-semialdehyde:NAD+ oxidoreductase (EC 1.2.1.20), no gene assigned. MetaNetX MNXR4009.
- ATP + CoA + Glutarate -> ADP + glutaryl-CoA(5-) + phosphate in the cytosol. glutaryl-CoA synthetase (EC 6.2.1.6), no gene assigned.
- 2 H2O + NAD+ + Piperideine -> 5-Aminopentanoate + H+ + NADH in the cytosol. Piperideine dehydrogenase (EC 1.5.1), no gene assigned.
- L-lysine <-> D-lysine in the cytosol. Lysine racemase, encoded by EC96154_RS17885 or EC96154_RS10570.
- D-lysine <-> 2,5-Diaminohexanoate in the cytosol. D-2,6-Diaminohexanoic acid 5,6-aminomutase, encoded by WP_000045305.1.
- L-Aspartate 4-semialdehyde + Pyruvate <-> 4-hydroxy-tetrahydrodipicolinate + H2O + H+ in the cytosol. 4-hydroxy-tetrahydrodipicolinate synthase, encoded by 869683.4.1161.peg.
- 4-hydroxy-tetrahydrodipicolinate + H+ + NADH <-> H2O + NAD+ + 2,3,4,5-Tetrahydrodipicolinate in the cytosol. 4-hydroxy-tetrahydrodipicolinate reductase, encoded by 869683.4.3207.peg.
- H2O + Succinyl-CoA + 2,3,4,5-Tetrahydrodipicolinate -> CoA + N-Succinyl-2-L-amino-6-oxoheptanedioate in the cytosol. tetrahydrodipicolinate succinylase (EC 2.3.1.117), encoded by 869683.4.3345.peg. MetaNetX MNXR5036.
- H2O + N6-Acetyl-LL-2,6-diaminoheptanedioate <-> LL-2,6-Diaminoheptanedioate + Acetate in the cytosol. N-acetyl-L,L-diaminopimelate deacetylase (EC 3.5.1.47), encoded by 869683.4.2516_17.peg. MetaNetX MNXR6536.
- LL-2,6-Diaminoheptanedioate <-> meso-2,6-Diaminoheptanedioate in the cytosol. diaminopimelate epimerase (EC 5.1.1.7), encoded by WP_001160654.1 or EC96154_RS10745. MetaNetX MNXR1432.
- meso-2,6-Diaminoheptanedioate + H+ -> CO2 + L-lysine in the cytosol. diaminopimelate decarboxylase (EC 4.1.1.20), encoded by 869683.4.841_21.peg. MetaNetX MNXR1430.
- S-Adenosyl-L-methionine + Peptidyl-L-lysine -> Protein N6-Methyl-L-Lysine + S-Adenosyl-L-homocysteine in the cytosol. HMR 6975 (EC 2.1.1.43), encoded by EC96154_RS18390. Rhea 51739; KEGG R03875.
- Protein N6-Methyl-L-Lysine + S-Adenosyl-L-methionine -> Protein N6,N6-dimethyl-L-lysine + S-Adenosyl-L-homocysteine in the cytosol. S-Adenosyl-L-Methionine:Cytochrome-C-L-Lysine N6-Methyltransferase (EC 2.1.1.43), encoded by EC96154_RS18390. Rhea 54199; KEGG R04866.
- H2O + N-Succinyl-LL-2,6-diaminoheptanedioate -> LL-2,6-Diaminoheptanedioate + Succinate in the cytosol. succinyl-diaminopimelate desuccinylase (EC 3.5.1.18), encoded by 869683.4.1152.peg. MetaNetX MNXR4792.

Genes: 869683.4.3207.peg, 869683.4.1161.peg, EC96154_RS12680, WP_001289165.1, WP_000799956.1, WP_001295331.1, EC96154_RS05750, WP_000045305.1, 869683.4.2516_17.peg, 869683.4.841_21.peg, WP_001160654.1, EC96154_RS10745, EC96154_RS18390, EC96154_RS08725, WP_001295380.1, WP_000978647.1, EC96154_RS08800, EC96154_RS06680, EC96154_RS17885, EC96154_RS10570, 869683.4.1152.peg, 869683.4.2041_8.peg, 869683.4.3345.peg